Purine metabolism in an organism or community that the file does not name
Subsystem of SRR9222438.asm1 (Gibbons-Lab/2021_microbiome_course_data), a genome-scale metabolic model of an organism or community that the file does not name. It holds 11 reactions and 6 genes.
The model file names no subsystems; reactions are grouped by the subsystem or pathway that their identifiers have in BiGG, VMH, KEGG or MetaCyc, so a group may be only a fragment of its pathway.

1. DGTP:pyruvate 2-O-phosphotransferase, cytosol (AGPOP), EC 2.7.1.40
   DGDP + H+ + Phosphoenolpyruvate -> DGTP + Pyruvate  (cytosol)
   Genes: k141_43_230

2. ANTDR
   ATP + Reduced FMN -> DATP + FMN C17H19N4O9P + H2O  (cytosol)
   Genes: k141_18_41

3. AP3S
   ADP + ATP + 4 H+ -> P1,P3-Bis(5-adenosyl) triphosphate + Diphosphate  (cytosol)
   Genes: k141_37_348

4. TPHAP
   H2O + P1,P3-Bis(5-adenosyl) triphosphate -> ADP + AMP + 5 H+  (cytosol)

5. Deoxyguanosine kinase (DGNSK), EC 2.7.1.113, 2.7.1.145, 2.7.1.74
   ATP + Deoxyguanosine -> ADP + DGMP + H+  (cytosol)
   Genes: k141_43_421

6. GDPDPKE
   ATP + GTP + 6 H+ -> AMP + PppGpp  (cytosol)
   Genes: k141_11_29

7. PPGPPDPE
   H2O + PppGpp -> GTP + 7 H+ + Diphosphate  (cytosol)
   Genes: k141_11_29

8. Nucleoside diphosphate kinase  ATPIDP (NDPK9), EC 2.7.4.6
   ATP + IDP <-> ADP + ITP  (cytosol)
   Genes: k141_43_553

9. R1PI
   2-Deoxy-D-ribose 1-phosphate + 2 H+ <-> 2-deoxy-alpha-D-ribose 1-phosphate  (cytosol)

10. RNTR2_2
   Reduced FMN + GTP -> DGTP + FMN C17H19N4O9P + H2O  (cytosol)
   Genes: k141_18_41

11. DATP:pyruvate O2-phosphotransferase Purine metabolism EC:2.7.1.40 (r0280)
   DADP + H+ + Phosphoenolpyruvate -> DATP + Pyruvate  (cytosol)
   Genes: k141_43_230